One subsystem of AGORA2 Enterococcus faecalis B2685, a genome-scale metabolic model of Enterococcus faecalis B2685, version 2.01: 20 reactions and 16 genes.

reaction | equation | compartment | EC | gene rule | PMID
Deoxyribokinase | ATP + 2-deoxy-D-ribose => 2-deoxy-D-ribose 5-phosphate(2-) + ADP + H+ | cytosol | 2.7.1.15 | SOI_RS18945 | -
2-Deoxy-D-ribose-5-phosphate acetaldehyde-lyase | 2-deoxy-D-ribose 5-phosphate(2-) <=> Acetaldehyde + Glyceraldehyde 3-phosphate | cytosol | 4.1.2.4 | SOI_RS04840 | -
Transketolase | alpha-D-Ribose 5-phosphate + D-xylulose 5-phosphate(2-) <=> Glyceraldehyde 3-phosphate + Sedoheptulose 7-phosphate | cytosol | 2.2.1.1 | 1157388.3.1517_42.peg | -
Transketolase | D-Erythrose 4-phosphate + D-xylulose 5-phosphate(2-) <=> D-Fructose 6-phosphate + Glyceraldehyde 3-phosphate | cytosol | 2.2.1.1 | 1157388.3.1517_42.peg | -
ATPSedoheptulose 7-phosphate 1-phosphotransferase | ATP + Sedoheptulose 7-phosphate => ADP + H+ + Sedoheptulose 1,7-bisphosphate | cytosol | 2.7.1.11 | SOI_RS09750 | -
Sedoheptulose 1,7-bisphosphate D-glyceraldehyde-3-phosphate-lyase | Sedoheptulose 1,7-bisphosphate <=> Dihydroxyacetone phosphate + D-Erythrose 4-phosphate | cytosol | 4.1.2.13 | SOI_RS10430 | -
2-Deoxy-D-Ribose 1-Phosphate 1, 5-Phosphomutase Ec:5.4.2.7 | 2-Deoxy-D-ribose 1-phosphate <=> 2-deoxy-D-ribose 5-phosphate(2-) | cytosol | 5.4.2.7 | SOI_RS04880 | -
glucose 6-phosphate dehydrogenase | D-Glucose 6-phosphate + NADP+ => 6-phospho-D-glucono-1,5-lactone + H+ + NADPH | cytosol | - | SOI_RS09545 | -
6-Phosphogluconolactonase | 6-phospho-D-glucono-1,5-lactone + H2O => 6-Phospho-D-gluconate + H+ | cytosol | 3.1.1.31 | 1157388.3.1838_32.peg | -
6-phosphogluconate dehydratase | 6-Phospho-D-gluconate => 2-Dehydro-3-deoxy-D-gluconate 6-phosphate + H2O | cytosol | 4.2.1.12 | - | -
2-dehydro-3-deoxy-phosphogluconate aldolase | 2-Dehydro-3-deoxy-D-gluconate 6-phosphate => Glyceraldehyde 3-phosphate + Pyruvate | cytosol | 4.1.2.14 | - | -
Phosphogluconate Dehydrogenase | 6-Phospho-D-gluconate + NADP+ => CO2 + NADPH + D-ribulose 5-phosphate(2-) | cytosol | 1.1.1.351, 1.1.1.44 | 1157388.3.1006_18.peg or 1157388.3.2967_18.peg | -
Ribulose 5-Phosphate 3-Epimerase | D-ribulose 5-phosphate(2-) <=> D-xylulose 5-phosphate(2-) | cytosol | 5.1.3.1 | SOI_RS19695 | -
Ribose-5-Phosphate Isomerase | alpha-D-Ribose 5-phosphate <=> D-ribulose 5-phosphate(2-) | cytosol | 5.3.1.6 | SOI_RS04930 | -
Glucose dehydrogenase (ubiquinone-8 as acceptor) | D-glucose [extracellular space] + H2O [extracellular space] + Ubiquinone-8 [cytosol] => D-gluconate [extracellular space] + H+ [extracellular space] + Ubiquinol-8 [cytosol] | several | - | - | -
gluconokinase | ATP + D-gluconate => 6-Phospho-D-gluconate + ADP + H+ | cytosol | 2.7.1.12 | SOI_RS20215 | -
Phosphopentomutase | alpha-D-Ribose 1-phosphate <=> alpha-D-Ribose 5-phosphate | cytosol | 5.4.2.-, 5.4.2.2, 5.4.2.7 | SOI_RS04880 | -
Phosphoribosylpyrophosphate Synthetase | ATP + alpha-D-Ribose 5-phosphate <=> AMP + H+ + 5-Phospho-alpha-D-ribose 1-diphosphate | cytosol | 2.7.6.1 | SOI_RS14755 or SOI_RS19890 | -
Ribokinase | ATP + D-ribose => ADP + H+ + alpha-D-Ribose 5-phosphate | cytosol | 2.7.1.15 | SOI_RS18945 | -
Xylulokinase | ATP + D-xylulose => ADP + H+ + D-xylulose 5-phosphate(2-) | cytosol | 2.7.1.17 | SOI_RS07410 | -

Genes: SOI_RS18945, SOI_RS04840, SOI_RS10430, SOI_RS09545, 1157388.3.1006_18.peg, 1157388.3.2967_18.peg, SOI_RS20215, SOI_RS09750, 1157388.3.1838_32.peg, SOI_RS04880, SOI_RS14755, SOI_RS19890, SOI_RS19695, SOI_RS04930, 1157388.3.1517_42.peg, SOI_RS07410

Subsystem: Pentose phosphate pathway